Heme synthesis in Streptococcus agalactiae BSU447
Subsystem of AGORA2 Streptococcus agalactiae BSU447, a genome-scale metabolic model of Streptococcus agalactiae BSU447, version 2.01. It holds 7 reactions and 1 gene.

reaction | equation | compartment | EC | gene rule | PMID
FCLTc: Ferrochelatase, Cytosol | Fe2+ + Protoporphyrin → 2 H+ + Protoheme | cytosol | - | - | -
G1SAT: glutamate-1-semialdehyde aminotransferase | L-Glutamate 1-semialdehyde ⇌ 5-Amino-4-oxopentanoate | cytosol | 5.4.3.8 | - | -
PPBNGS: Porphobilinogen Synthase | 2 5-Amino-4-oxopentanoate → 2 H2O + H+ + Porphobilinogen | cytosol | 4.2.1.24 | - | -
HMBS: Hydroxymethylbilane Synthase | H2O + 4 Porphobilinogen → Hydroxymethylbilane + 4 Ammonium | cytosol | 2.5.1.61, 4.3.1.8 | - | -
UPP3S: Uroporphyrinogen-Iii Synthase | Hydroxymethylbilane → H2O + Uroporphyrinogen III | cytosol | 4.2.1.75 | - | -
UPPDC1: Uroporphyrinogen Decarboxylase (Uroporphyrinogen Iii) | 4 H+ + Uroporphyrinogen III → 4 CO2 + Coproporphyrinogen III | cytosol | 4.1.1.37 | - | -
CPPPGO: Coproporphyrinogen Oxidase (O2 Required) | Coproporphyrinogen III + 2 H+ + O2 → 2 CO2 + 2 H2O + Protoporphyrinogen IX | cytosol | 1.3.3.3 | SAG0096_RS113675 | -